One subsystem of iCN718 strain model 470.3349, a genome-scale metabolic model of Acinetobacter baumannii strain 470.3349: 8 reactions.

Boundary reactions, cytosol, leaves the system: L-Methionine; protein; RNA c; Cav c; Phospholipid c; Lipids c; Lps c; Biomass: total.

Subsystem: Intracellular demand